One subsystem of EMBL GEMs Bacillus infantis NRRL B 14911, a genome-scale metabolic model of Bacillus infantis NRRL B 14911: 12 reactions and 19 genes.
The model file names no subsystems; reactions are grouped by the subsystem or pathway that their identifiers have in BiGG, VMH, KEGG or MetaCyc, so a group may be only a fragment of its pathway.

1. Oxoglutarate dehydrogenase (dihydrolipoamide S-succinyltransferase), EC 2.3.1.61
   CoA + S Succinyldihydrolipoamide => Succinyl-CoA + Dihydrolipoamide  (cytosol)
   Genes: WP_009792733.1

2. Succinyl-CoA synthetase (ADP-forming), EC 6.2.1.5
   ATP + CoA + Succinate <=> ADP + Phosphate + Succinyl-CoA  (cytosol)
   Genes: sucD and sucC

3. Fumarate reductase, EC 1.3.99.1
   2-Demethylmenaquinol 8 + Fumarate => 2-Demethylmenaquinone 8 + Succinate  (cytosol)

4. Fumarase, EC 4.2.1.2
   Fumarate + H2O <=> L-Malate  (cytosol)
   Genes: WP_009792095.1 or WP_009795147.1

5. Malate dehydrogenase, EC 1.1.1.37
   L-Malate + NAD+ <=> H+ + NADH + Oxaloacetate  (cytosol)
   Genes: mdh or WP_009792797.1

6. Citrate synthase, EC 2.3.3.3
   Acetyl-CoA + H2O + Oxaloacetate => Citrate + CoA + H+  (cytosol)
   Genes: citZ or WP_022544308.1

7. Aconitase, EC 4.2.1.3
   Citrate <=> Isocitrate  (cytosol)
   Genes: WP_009790916.1

8. Isocitrate dehydrogenase (NADP), EC 1.1.1.42
   Isocitrate + NADP+ <=> 2-Oxoglutarate + CO2 + NADPH  (cytosol)
   Genes: icd

9. 2-Oxogluterate dehydrogenase, EC 2.3.1.61
   2-Oxoglutarate + CoA + NAD+ => CO2 + NADH + Succinyl-CoA  (cytosol)
   Genes: lpdA and sucA and WP_009793778.1

10. 2 oxoglutarate decarboxylase, EC 4.1.1.71
   2-Oxoglutarate + H+ => CO2 + Succinic semialdehyde  (cytosol)
   Genes: menD

11. Malate dehydrogenase (ubiquinone 8 as acceptor)
   L-Malate + Ubiquinone-8 => Oxaloacetate + Ubiquinol-8  (cytosol)
   Genes: WP_083783059.1

12. Succinate dehydrogenase, EC 1.3.5.1
   FADH2 + Fumarate => FAD + Succinate  (cytosol)
   Genes: ACZZZ1_RS19110 and WP_009796029.1 and sdhB

Genes: WP_009790916.1, WP_009792733.1, lpdA, sucA, WP_009793778.1, citZ, WP_022544308.1, WP_009792095.1, WP_009795147.1, icd, mdh, WP_009792797.1, WP_083783059.1, menD, ACZZZ1_RS19110, WP_009796029.1, sdhB, sucD, sucC

Subsystem: Citric Acid Cycle